bin8.mdl (vicru93/Community-scale-metabolic-modelling-in-AD): Galactose metabolism
Organism: an organism or community that the file does not name
18 reactions and 24 genes.
The model file names no subsystems; reactions are grouped by the subsystem or pathway that their identifiers have in BiGG, VMH, KEGG or MetaCyc, so a group may be only a fragment of its pathway.

1. UTP:D-Tagatose 6-phosphate 1-phosphotransferase, EC 2.7.1.11
   UTP + D-Tagatose 6-phosphate => UDP + H+ + D-Tagatose 1,6-biphosphate  (cytosol)
   Genes: bin8_IDBA_re-assembly_contigs.fa_assembly.RAST.CDS.1244_mRNA and bin8_IDBA_re-assembly_contigs.fa_assembly.RAST.CDS.2146 and bin8_IDBA_re-assembly_contigs.fa_assembly.RAST.CDS.1244 and bin8_IDBA_re-assembly_contigs.fa_assembly.RAST.CDS.2146_mRNA and bin8_IDBA_re-assembly_contigs.fa_assembly.RAST.CDS.1436_mRNA and bin8_IDBA_re-assembly_contigs.fa_assembly.RAST.CDS.1436
   KEGG R03238; MetaNetX MNXR108040

2. ATP:D-tagatose-6-phosphate 1-phosphotransferase, EC 2.7.1.11, 2.7.1.144, 2.7.1.56
   ATP + D-Tagatose 6-phosphate <=> ADP + H+ + D-Tagatose 1,6-biphosphate  (cytosol)
   Genes: bin8_IDBA_re-assembly_contigs.fa_assembly.RAST.CDS.1244_mRNA and bin8_IDBA_re-assembly_contigs.fa_assembly.RAST.CDS.2146 and bin8_IDBA_re-assembly_contigs.fa_assembly.RAST.CDS.1244 and bin8_IDBA_re-assembly_contigs.fa_assembly.RAST.CDS.2146_mRNA and bin8_IDBA_re-assembly_contigs.fa_assembly.RAST.CDS.1436_mRNA and bin8_IDBA_re-assembly_contigs.fa_assembly.RAST.CDS.1436
   Rhea 12421, 12423; KEGG R03236; MetaNetX MNXR102509

3. ITP:D-Tagatose 6-phosphate 1-phosphotransferase, EC 2.7.1.11
   ITP + D-Tagatose 6-phosphate <=> H+ + IDP + D-Tagatose 1,6-biphosphate  (cytosol)
   Genes: bin8_IDBA_re-assembly_contigs.fa_assembly.RAST.CDS.1244_mRNA and bin8_IDBA_re-assembly_contigs.fa_assembly.RAST.CDS.2146 and bin8_IDBA_re-assembly_contigs.fa_assembly.RAST.CDS.1244 and bin8_IDBA_re-assembly_contigs.fa_assembly.RAST.CDS.2146_mRNA and bin8_IDBA_re-assembly_contigs.fa_assembly.RAST.CDS.1436_mRNA and bin8_IDBA_re-assembly_contigs.fa_assembly.RAST.CDS.1436
   KEGG R03239; MetaNetX MNXR108041

4. 3-O-alpha-D-Galactosyl-1D-myo-inositol galactohydrolase, EC 3.2.1.22
   H2O + Galactinol <=> Galactose + L-Inositol  (cytosol)
   Genes: bin8_IDBA_re-assembly_contigs.fa_assembly.RAST.CDS.1949_mRNA and bin8_IDBA_re-assembly_contigs.fa_assembly.RAST.CDS.1949
   KEGG R06093, R01194; MetaNetX MNXR99984

5. galactitol:NADP+ 1-oxidoreductase, EC 1.1.1.21
   NADPH + H+ + Galactose <=> NADP + Dulcose  (cytosol)
   Genes: bin8_IDBA_re-assembly_contigs.fa_assembly.RAST.CDS.447_mRNA and bin8_IDBA_re-assembly_contigs.fa_assembly.RAST.CDS.447
   Rhea 37966, 37970; KEGG R01095; MetaNetX MNXR100003

6. Epimelibiose galactohydrolase, EC 3.2.1.22
   H2O + Epimelibiose <=> Galactose + D-Mannose  (cytosol)
   Genes: bin8_IDBA_re-assembly_contigs.fa_assembly.RAST.CDS.1949_mRNA and bin8_IDBA_re-assembly_contigs.fa_assembly.RAST.CDS.1949
   KEGG R06142, R01329; MetaNetX MNXR97918

7. melibiose galactohydrolase, EC 3.2.1.22
   H2O + Melibiose <=> D-Glucose + Galactose  (cytosol)
   Genes: bin8_IDBA_re-assembly_contigs.fa_assembly.RAST.CDS.1949_mRNA and bin8_IDBA_re-assembly_contigs.fa_assembly.RAST.CDS.1949
   Rhea 28666; KEGG R06091, R01101; MetaNetX MNXR97317, MNXR140007

8. Galactosylglycerol galactohydrolase, EC 3.2.1.22
   H2O + Galactosylglycerol <=> Glycerol + Galactose  (cytosol)
   Genes: bin8_IDBA_re-assembly_contigs.fa_assembly.RAST.CDS.1949_mRNA and bin8_IDBA_re-assembly_contigs.fa_assembly.RAST.CDS.1949
   KEGG R01104; MetaNetX MNXR100115, MNXR138478

9. Melibiitol galactohydrolase, EC 3.2.1.22
   H2O + Melibiitol <=> Galactose + Sorbitol  (cytosol)
   Genes: bin8_IDBA_re-assembly_contigs.fa_assembly.RAST.CDS.1949_mRNA and bin8_IDBA_re-assembly_contigs.fa_assembly.RAST.CDS.1949
   KEGG R02926; MetaNetX MNXR101463

10. D-galactose 1-epimerase
   Galactose <=> alpha-D-Galactose  (cytosol)
   Genes: bin8_IDBA_re-assembly_contigs.fa_assembly.RAST.CDS.1039_mRNA and bin8_IDBA_re-assembly_contigs.fa_assembly.RAST.CDS.1039 and bin8_IDBA_re-assembly_contigs.fa_assembly.RAST.CDS.2097 and bin8_IDBA_re-assembly_contigs.fa_assembly.RAST.CDS.2097_mRNA
   KEGG R10619; MetaNetX MNXR113944

11. CTP:D-Tagatose 6-phosphate 1-phosphotransferase, EC 2.7.1.11
   CTP + D-Tagatose 6-phosphate => H+ + CDP + D-Tagatose 1,6-biphosphate  (cytosol)
   Genes: bin8_IDBA_re-assembly_contigs.fa_assembly.RAST.CDS.1244_mRNA and bin8_IDBA_re-assembly_contigs.fa_assembly.RAST.CDS.2146 and bin8_IDBA_re-assembly_contigs.fa_assembly.RAST.CDS.1244 and bin8_IDBA_re-assembly_contigs.fa_assembly.RAST.CDS.2146_mRNA and bin8_IDBA_re-assembly_contigs.fa_assembly.RAST.CDS.1436_mRNA and bin8_IDBA_re-assembly_contigs.fa_assembly.RAST.CDS.1436
   KEGG R03237; MetaNetX MNXR108039

12. UDPglucose 4-epimerase, EC 5.1.3.2
   UDP-glucose <=> UDP-galactose  (cytosol)
   Genes: bin8_IDBA_re-assembly_contigs.fa_assembly.RAST.CDS.545 and bin8_IDBA_re-assembly_contigs.fa_assembly.RAST.CDS.809_mRNA and bin8_IDBA_re-assembly_contigs.fa_assembly.RAST.CDS.809 and bin8_IDBA_re-assembly_contigs.fa_assembly.RAST.CDS.545_mRNA and bin8_IDBA_re-assembly_contigs.fa_assembly.RAST.CDS.1566 and bin8_IDBA_re-assembly_contigs.fa_assembly.RAST.CDS.1566_mRNA
   Rhea 22171; KEGG R00291; MetaNetX MNXR138907, MNXR105057

13. UDPglucose:alpha-D-galactose-1-phosphate uridylyltransferase, EC 2.7.7.12
   UDP-glucose + D-Galactose 1-phosphate <=> UDP-galactose + Glucose-1-phosphate  (cytosol)
   Genes: bin8_IDBA_re-assembly_contigs.fa_assembly.RAST.CDS.1557 and bin8_IDBA_re-assembly_contigs.fa_assembly.RAST.CDS.1557_mRNA
   KEGG R00955; MetaNetX MNXR138916, MNXR105090

14. UTP:alpha-D-galactose-1-phosphate uridylyltransferase, EC 2.7.7.10
   UTP + D-Galactose 1-phosphate => PPi + UDP-galactose  (cytosol)
   Genes: bin8_IDBA_re-assembly_contigs.fa_assembly.RAST.CDS.1557 and bin8_IDBA_re-assembly_contigs.fa_assembly.RAST.CDS.1557_mRNA
   KEGG R00502; MetaNetX MNXR100014, MNXR138471

15. N-Acetyl-D-galactosamine 6-phosphate amidohydrolase, EC 3.5.1.25
   H2O + N-Acetyl-D-galactosamine 6-phosphate <=> Acetate + D-Galactosamine 6-phosphate  (cytosol)
   Genes: bin8_IDBA_re-assembly_contigs.fa_assembly.RAST.CDS.95 and bin8_IDBA_re-assembly_contigs.fa_assembly.RAST.CDS.95_mRNA
   Rhea 18150, 18152; KEGG R05168; MetaNetX MNXR109369

16. a-galactosidase (stachyose), EC 3.2.1.22
   H2O + Stachyose => Galactose + Melitose  (cytosol)
   Genes: bin8_IDBA_re-assembly_contigs.fa_assembly.RAST.CDS.1949_mRNA and bin8_IDBA_re-assembly_contigs.fa_assembly.RAST.CDS.1949
   KEGG R06152, R03634; MetaNetX MNXR100010

17. Raffinose galactohydrolase, EC 3.2.1.22
   H2O + Melitose => Sucrose + Galactose  (cytosol)
   Genes: bin8_IDBA_re-assembly_contigs.fa_assembly.RAST.CDS.1949_mRNA and bin8_IDBA_re-assembly_contigs.fa_assembly.RAST.CDS.1949
   KEGG R01103, R06070; MetaNetX MNXR103419

18. rxn03838, EC 3.2.1.22
   H2O + Manninotriose => Galactose + Melibiose  (cytosol)
   Genes: bin8_IDBA_re-assembly_contigs.fa_assembly.RAST.CDS.1949_mRNA and bin8_IDBA_re-assembly_contigs.fa_assembly.RAST.CDS.1949
   KEGG R06096, R05549; MetaNetX MNXR101747

Genes: bin8_IDBA_re-assembly_contigs.fa_assembly.RAST.CDS.1244_mRNA, bin8_IDBA_re-assembly_contigs.fa_assembly.RAST.CDS.2146, bin8_IDBA_re-assembly_contigs.fa_assembly.RAST.CDS.1244, bin8_IDBA_re-assembly_contigs.fa_assembly.RAST.CDS.2146_mRNA, bin8_IDBA_re-assembly_contigs.fa_assembly.RAST.CDS.1436_mRNA, bin8_IDBA_re-assembly_contigs.fa_assembly.RAST.CDS.1436, bin8_IDBA_re-assembly_contigs.fa_assembly.RAST.CDS.1949_mRNA, bin8_IDBA_re-assembly_contigs.fa_assembly.RAST.CDS.1949, bin8_IDBA_re-assembly_contigs.fa_assembly.RAST.CDS.447_mRNA, bin8_IDBA_re-assembly_contigs.fa_assembly.RAST.CDS.447, bin8_IDBA_re-assembly_contigs.fa_assembly.RAST.CDS.545, bin8_IDBA_re-assembly_contigs.fa_assembly.RAST.CDS.809_mRNA, bin8_IDBA_re-assembly_contigs.fa_assembly.RAST.CDS.809, bin8_IDBA_re-assembly_contigs.fa_assembly.RAST.CDS.545_mRNA, bin8_IDBA_re-assembly_contigs.fa_assembly.RAST.CDS.1566, bin8_IDBA_re-assembly_contigs.fa_assembly.RAST.CDS.1566_mRNA, bin8_IDBA_re-assembly_contigs.fa_assembly.RAST.CDS.1557, bin8_IDBA_re-assembly_contigs.fa_assembly.RAST.CDS.1557_mRNA, bin8_IDBA_re-assembly_contigs.fa_assembly.RAST.CDS.95, bin8_IDBA_re-assembly_contigs.fa_assembly.RAST.CDS.95_mRNA, bin8_IDBA_re-assembly_contigs.fa_assembly.RAST.CDS.1039_mRNA, bin8_IDBA_re-assembly_contigs.fa_assembly.RAST.CDS.1039, bin8_IDBA_re-assembly_contigs.fa_assembly.RAST.CDS.2097, bin8_IDBA_re-assembly_contigs.fa_assembly.RAST.CDS.2097_mRNA